A KEGG organism pathway
Organism: Arthrobacter sp. PAMC 25486 (Prokaryotes > Bacteria > Actinomycetota > Arthrobacter)
Genes are placed on KEGG's reference pathway by orthology. The organism may not use every step.

## Reaction sequence 1
Step 1: Pyruvate + Thiamin diphosphate => 2-(alpha-Hydroxyethyl)thiamine diphosphate. Pyruvate + Thiamin diphosphate <=> 2-(alpha-Hydroxyethyl)thiamine diphosphate + CO2 (R00014, EC 1.2.4.1). Catalysed by pyruvate dehydrogenase E1 component subunit alpha: ART_0340; pyruvate dehydrogenase E1 component subunit beta: ART_0339; pyruvate dehydrogenase E1 component: ART_1148.
Step 2: 2-(alpha-Hydroxyethyl)thiamine diphosphate + Enzyme N6-(lipoyl)lysine <=> [Dihydrolipoyllysine-residue acetyltransferase] S-acetyldihydrolipoyllysine + Thiamin diphosphate (R03270, EC 1.2.4.1). Catalysed by pyruvate dehydrogenase E1 component subunit alpha: ART_0340; pyruvate dehydrogenase E1 component subunit beta: ART_0339; pyruvate dehydrogenase E1 component: ART_1148.
Step 3: [Dihydrolipoyllysine-residue acetyltransferase] S-acetyldihydrolipoyllysine <=> Acetyl-CoA + Enzyme N6-(dihydrolipoyl)lysine. Acetyl-CoA + Enzyme N6-(dihydrolipoyl)lysine <=> CoA + [Dihydrolipoyllysine-residue acetyltransferase] S-acetyldihydrolipoyllysine (R02569, EC 2.3.1.12). Catalysed by pyruvate dehydrogenase E2 component (dihydrolipoyllysine-residue acetyltransferase): ART_0338, ART_0214.
- Alternative to steps 1-3: Pyruvate => Acetyl-CoA. Pyruvate + CoA + NAD+ <=> Acetyl-CoA + CO2 + NADH + H+ (R00209, EC 1.2.1.104). Catalysed by pyruvate dehydrogenase E1 component subunit alpha: ART_0340; pyruvate dehydrogenase E1 component subunit beta: ART_0339; pyruvate dehydrogenase E1 component: ART_1148; dihydrolipoyl dehydrogenase: ART_0215; pyruvate dehydrogenase E2 component (dihydrolipoyllysine-residue acetyltransferase): ART_0338, ART_0214.
Step 4: Enzyme N6-(dihydrolipoyl)lysine <=> Enzyme N6-(lipoyl)lysine. Enzyme N6-(dihydrolipoyl)lysine + NAD+ <=> Enzyme N6-(lipoyl)lysine + NADH + H+ (R07618, EC 1.8.1.4). Catalysed by dihydrolipoyl dehydrogenase: ART_0215.

## Reaction sequence 2
Step 1: Acetyl-CoA <=> Acetyl phosphate. Acetyl-CoA + Orthophosphate <=> CoA + Acetyl phosphate (R00230, EC 2.3.1.8). Catalysed by phosphate acetyltransferase: ART_2333.
Step 2: Acetyl phosphate <=> Acetate. ATP + Acetate <=> ADP + Acetyl phosphate (R00315, EC 2.7.2.1). Catalysed by acetate kinase: ART_2332.

## Reaction sequence 3
Step 1: Phosphoenolpyruvate + CO2 => Oxaloacetate. Orthophosphate + Oxaloacetate <=> H2O + Phosphoenolpyruvate + CO2 (R00345, EC 4.1.1.31). Catalysed by phosphoenolpyruvate carboxylase: ART_3224.
Step 2: Oxaloacetate <=> (S)-Malate. (S)-Malate + NAD+ <=> Oxaloacetate + NADH + H+ (R00342, EC 1.1.1.37). Catalysed by malate dehydrogenase: ART_1958.

## Further reactions
- Phosphoenolpyruvate => Pyruvate. ATP + Pyruvate <=> ADP + Phosphoenolpyruvate (R00200, EC 2.7.1.40). Catalysed by pyruvate kinase: ART_0302.
- Acetate <=> Acetyl adenylate. ATP + Acetate <=> Diphosphate + Acetyl adenylate (R00316, EC 6.2.1.1). Catalysed by acetyl-CoA synthetase: ART_2469, ART_1556, ART_3055.
- Acetyl adenylate <=> Acetyl-CoA. Acetyl adenylate + CoA <=> AMP + Acetyl-CoA (R00236, EC 6.2.1.1). Catalysed by acetyl-CoA synthetase: ART_2469, ART_1556, ART_3055.
- Acetyl-CoA => Acetoacetyl-CoA. 2 Acetyl-CoA <=> CoA + Acetoacetyl-CoA (R00238, EC 2.3.1.9). Catalysed by acetyl-CoA C-acetyltransferase: ART_0717, ART_3450, ART_0689, ART_2137, ART_1761.
- Acetyl-CoA => (S)-Malate. (S)-Malate + CoA <=> Acetyl-CoA + H2O + Glyoxylate (R00472, EC 2.3.3.9). Catalysed by malate synthase: ART_3157.
- Pyruvate => Oxaloacetate. ATP + Pyruvate + HCO3- <=> ADP + Orthophosphate + Oxaloacetate (R00344, EC 6.4.1.1). Catalysed by pyruvate carboxylase: ART_0092.
- Pyruvate => Acetate. Pyruvate + Ubiquinone + H2O <=> Acetate + Ubiquinol + CO2 (R03145, EC 1.2.5.1). Catalysed by pyruvate dehydrogenase (quinone): ART_2841, ART_0917.
- Acetate <=> Acetyl-CoA. Succinyl-CoA + Acetate <=> Acetyl-CoA + Succinate (R10343, EC 2.8.3.18). Catalysed by succinyl-CoA:acetate CoA-transferase: ART_3835.
- Acetyl-CoA => Malonyl-CoA. ATP + Acetyl-CoA + HCO3- <=> ADP + Orthophosphate + Malonyl-CoA (R00742, EC 6.4.1.2). Catalysed by acetyl-CoA/propionyl-CoA/long-chain acyl-CoA carboxylase, biotin carboxylase, biotin carboxyl carrier protein: ART_3498, ART_4071.
- Acetyl-CoA => alpha-Isopropylmalate. alpha-Isopropylmalate + CoA <=> Acetyl-CoA + 3-Methyl-2-oxobutanoic acid + H2O (R01213, EC 2.3.3.13). Catalysed by 2-isopropylmalate synthase: ART_1929, ART_0892.
- (R)-Lactate => Pyruvate. (R)-Lactate + Acceptor <=> Pyruvate + Reduced acceptor (R00297, EC 1.1.99.6). Catalysed by D-lactate dehydrogenase: ART_2877.
- Phosphoenolpyruvate => Pyruvate. Nucleoside triphosphate + Pyruvate <=> NDP + Phosphoenolpyruvate (R02320, EC 2.7.1.40). Catalysed by pyruvate kinase: ART_0302.
- Oxaloacetate <=> Phosphoenolpyruvate. GTP + Oxaloacetate <=> GDP + Phosphoenolpyruvate + CO2 (R00431, EC 4.1.1.32). Catalysed by phosphoenolpyruvate carboxykinase (GTP): ART_3275.
- Oxaloacetate <=> Phosphoenolpyruvate. ITP + Oxaloacetate <=> IDP + Phosphoenolpyruvate + CO2 (R00726, EC 4.1.1.32). Catalysed by phosphoenolpyruvate carboxykinase (GTP): ART_3275.
- (S)-Malate <=> Fumarate. (S)-Malate <=> Fumarate + H2O (R01082, EC 4.2.1.2). Catalysed by fumarate hydratase, class II: ART_3953.
- (S)-Malate <=> Oxaloacetate. (S)-Malate + FAD <=> Oxaloacetate + FADH2 (R01257, EC 1.1.5.4). Catalysed by malate dehydrogenase (quinone): ART_1377.
- (S)-Lactate => Pyruvate. (S)-Lactate + 2 Ferricytochrome c <=> Pyruvate + 2 Ferrocytochrome c + 2 H+ (R00196, EC 1.1.2.3). Catalysed by L-lactate dehydrogenase (cytochrome): ART_1987.
- (S)-Lactate <=> Pyruvate. (S)-Lactate + NAD+ <=> Pyruvate + NADH + H+ (R00703, EC 1.1.1.27). Catalysed by L-lactate dehydrogenase: ART_2963.
- Ethanol <=> Acetaldehyde. Ethanol + NADP+ <=> Acetaldehyde + NADPH + H+ (R00746, EC 1.1.1.2). Catalysed by alcohol dehydrogenase (NADP+): ART_1504, ART_1092.
- Acetaldehyde <=> Acetate. Acetaldehyde + NAD+ + H2O <=> Acetate + NADH + H+ (R00710, EC 1.2.1.3). Catalysed by aldehyde dehydrogenase (NAD+): ART_1021, ART_3676.
- Acetaldehyde <=> Acetate. Acetaldehyde + NADP+ + H2O <=> Acetate + NADPH + H+ (R00711, EC 1.2.1.-). Catalysed by aldehyde dehydrogenase: ART_4080.
- Ethanol <=> Acetaldehyde. Ethanol + NAD+ <=> Acetaldehyde + NADH + H+ (R00754, EC 1.1.1.1). Catalysed by alcohol dehydrogenase, propanol-preferring: ART_4079.
- (R)-Lactaldehyde <=> Methylglyoxal. (R)-Lactaldehyde + NAD+ <=> Methylglyoxal + NADH + H+ (R02527, EC 1.1.1.79). Catalysed by glyoxylate/hydroxypyruvate reductase: ART_1140.

This pathway is Pyruvate metabolism - Arthrobacter sp. PAMC 25486.
KEGG pathway arm00620
Class: Metabolism > Carbohydrate metabolism

## Modules complete in this genome
- Phosphate acetyltransferase-acetate kinase pathway, acetyl-CoA => acetate (M00579)
- CAM (Crassulacean acid metabolism), dark (M00168)
- Pyruvate oxidation, pyruvate => acetyl-CoA (M00307)
